One subsystem of AGORA2 Bacteroides xylanisolvens CL03T12C04, a genome-scale metabolic model of Bacteroides xylanisolvens CL03T12C04, version 2.01: 15 reactions and 15 genes.

reaction | equation | compartment | EC | gene rule | PMID
1-deoxy-D-xylulose 5-phosphate synthase | Glyceraldehyde 3-phosphate + proton + Pyruvate → Carbon dioxide + 1-deoxy-D-xylulose 5-phosphate | cytosol | 4.1.3.37 | 997892.3.274.peg or 997892.3.4042.peg | -
1-deoxy-D-xylulose reductoisomerase, reversible | 1-deoxy-D-xylulose 5-phosphate + proton + Nicotinamide adenine dinucleotide phosphate - reduced ⇌ 2-C-methyl-D-erythritol 4-phosphate + Nicotinamide adenine dinucleotide phosphate | cytosol | 1.1.1.267 | HMPREF1074_RS00635 or WP_008026571.1 | -
2-C-methyl-D-erythritol 4-phosphate cytidylyltransferase | 2-C-methyl-D-erythritol 4-phosphate + CTP + proton → 4-(cytidine 5-diphospho)-2-C-methyl-D-erythritol + Diphosphate | cytosol | 2.7.7.60 | WP_008020487.1 or HMPREF1074_RS22500 | -
4-(cytidine 5-diphospho)-2-C-methyl-D-erythritol kinase | 4-(cytidine 5-diphospho)-2-C-methyl-D-erythritol + ATP → 2-phospho-4-(cytidine 5-diphospho)-2-C-methyl-D-erythritol + ADP + proton | cytosol | 2.7.1.148 | HMPREF1074_RS13715 | -
2-C-methyl-D-erythritol 2,4-cyclodiphosphate synthase | 2-phospho-4-(cytidine 5-diphospho)-2-C-methyl-D-erythritol → 2-C-methyl-D-erythritol 2,4-cyclodiphosphate + CMP | cytosol | 4.6.1.12 | WP_008020454.1 or HMPREF1074_RS22640 | -
2C-methyl-D-erythritol 2,4 cyclodiphosphate dehydratase | 2-C-methyl-D-erythritol 2,4-cyclodiphosphate + Nicotinamide adenine dinucleotide - reduced → 1-hydroxy-2-methyl-2-(E)-butenyl 4-diphosphate + Water + Nicotinamide adenine dinucleotide | cytosol | 1.17.7.1 | HMPREF1074_RS01680 | -
1-hydroxy-2-methyl-2-(E)-butenyl 4-diphosphate reductase (dmpp) | 1-hydroxy-2-methyl-2-(E)-butenyl 4-diphosphate + proton + Nicotinamide adenine dinucleotide - reduced → Dimethylallyl diphosphate + Water + Nicotinamide adenine dinucleotide | cytosol | 1.17.1.2 | HMPREF1074_RS06550 or WP_004321844.1 | -
4-hydroxy-3-methylbut-2-enyl diphosphate reductase (NADP), reversible | 1-hydroxy-2-methyl-2-(E)-butenyl 4-diphosphate + proton + Nicotinamide adenine dinucleotide phosphate - reduced ⇌ Dimethylallyl diphosphate + Water + Nicotinamide adenine dinucleotide phosphate | cytosol | 1.17.1.2 | HMPREF1074_RS06550 or WP_004321844.1 | -
dimethylallyl-diphosphate:leachianone-G 2-dimethylallyltransferase | Dimethylallyl diphosphate + Leachianone G ⇌ Diphosphate + Sophoraflavanone G | cytosol | - | HMPREF1074_RS21030 or HMPREF1074_RS21405 | -
dimethylallyl-diphosphate:naringenin 8-dimethylallyltransferase | Dimethylallyl diphosphate + Naringenin ⇌ Flavaprenin + Diphosphate | cytosol | - | HMPREF1074_RS00515 | -
1-hydroxy-2-methyl-2-(E)-butenyl 4-diphosphate reductase (ipdp) | 1-hydroxy-2-methyl-2-(E)-butenyl 4-diphosphate + proton + Nicotinamide adenine dinucleotide - reduced → Water + Isopentenyl diphosphate + Nicotinamide adenine dinucleotide | cytosol | 1.17.1.2 | HMPREF1074_RS06550 or WP_004321844.1 | -
all-trans-Heptaprenyltransferase | all-trans-Heptaprenyl diphosphate + Isopentenyl diphosphate → all-trans-Octaprenyl diphosphate + Diphosphate | cytosol | 2.5.1.90 | - | -
trans-hexaprenyltranstransferase | all-trans-Hexaprenyl diphosphate + Isopentenyl diphosphate → all-trans-Heptaprenyl diphosphate + Diphosphate | cytosol | 2.5.1.30 | - | -
Hexaprenyl-pyrophosphate-synthase | Farnesyl diphosphate + 3 Isopentenyl diphosphate → all-trans-Hexaprenyl diphosphate + 3 Diphosphate | cytosol | 2.5.1.83 | - | -
isopentenyl-diphosphateNAD(P)+ oxidoreductase | 1-hydroxy-2-methyl-2-(E)-butenyl 4-diphosphate + proton + Nicotinamide adenine dinucleotide phosphate - reduced → Water + Isopentenyl diphosphate + Nicotinamide adenine dinucleotide phosphate | cytosol | 1.17.1.2 | HMPREF1074_RS06550 or WP_004321844.1 | -

Genes: HMPREF1074_RS13715, HMPREF1074_RS06550, WP_004321844.1, HMPREF1074_RS00635, WP_008026571.1, 997892.3.274.peg, 997892.3.4042.peg, HMPREF1074_RS21030, HMPREF1074_RS21405, HMPREF1074_RS01680, WP_008020454.1, HMPREF1074_RS22640, WP_008020487.1, HMPREF1074_RS22500, HMPREF1074_RS00515

Subsystem: Terpenoid backbone biosynthesis